Cardiolipin Biosynthesis CL(20:5(5Z,8Z,11Z,14Z,17Z)/20:4(5Z,8Z,11Z,14Z)/20:5(5Z,8Z,11Z,14Z,17Z)/18:4(6Z,9Z,12Z,15Z)) (SMP0336677)

Organism: Mus musculus
Category: Metabolite Pathway / Metabolic

Description
Cardiolipin (CL) is an important component of the inner mitochondrial membrane where it constitutes about 20% of the total lipid composition. It is essential for the optimal function of numerous enzymes that are involved in mitochondrial energy metabolism (Wikipedia). Cardiolipin biosynthesis occurs mainly in the mitochondria, but there also exists an alternative synthesis route for CDP-diacylglycerol that takes place in the endoplasmic reticulum. This second route may supplement this pathway. All membrane-localized enzymes are coloured dark green in the image. First, dihydroxyacetone phosphate (or glycerone phosphate) from glycolysis is used by the cytosolic enzyme glycerol-3-phosphate dehydrogenase [NAD(+)] to synthesize sn-glycerol 3-phosphate. Second, the mitochondrial outer membrane enzyme glycerol-3-phosphate acyltransferase esterifies an acyl-group to the sn-1 position of sn-glycerol 3-phosphate to form 1-acyl-sn-glycerol 3-phosphate (lysophosphatidic acid or LPA). Third, the enzyme 1-acyl-sn-glycerol-3-phosphate acyltransferase converts LPA into phosphatidic acid (PA or 1,2-diacyl-sn-glycerol 3-phosphate) by esterifying an acyl-group to the sn-2 position of the glycerol backbone. PA is then transferred to the inner mitochondrial membrane to continue cardiolipin synthesis. Fourth, magnesium-dependent phosphatidate cytidylyltransferase catalyzes the conversion of PA into CDP-diacylglycerol. Fifth, CDP-diacylglycerol--glycerol-3-phosphate 3-phosphatidyltransferase synthesizes phosphatidylglycerophosphate (PGP). Sixth, phosphatidylglycerophosphatase and protein-tyrosine phosphatase dephosphorylates PGP to form phosphatidylglycerol (PG). Last, cardiolipin synthase catalyzes the synthesis of cardiolipin by transferring a phosphatidyl group from a second CDP-diacylglycerol to PG. It requires a divalent metal cation cofactor.

References
PMID 3027100, PMID 3755721, PMID 3015943, PMID 1721057, PMID 16682971, PMID 16141072